One subsystem of AGORA2 Escherichia coli 97 0264, a genome-scale metabolic model of Escherichia coli 97 0264, version 2.01: 18 reactions and 10 genes.

reaction | equation | compartment | EC | gene rule | PMID
Hydrolysis of L-alanyl-L-aspartate | L-alanyl-L-aspartate + H2O <-> L-alanine + L-aspartate | cytosol | 3.4.11.23 | (WP_001018194.1 or EC970264_RS24845) or EC970264_RS12150 or EC970264_RS01340 or EC970264_RS09095 or EC970264_RS23380 or EC970264_RS09845 or (WP_000133582.1 or EC970264_RS00675) or (EC970264_RS25290 or EC970264_RS09845) | -
Hydrolysis of L-alanyl-L-glutamine | L-alanyl-L-glutamine + H2O <-> L-alanine + L-glutamine | cytosol | 3.4.11.23 | (EC970264_RS24845 or WP_001018194.1) or EC970264_RS12150 or EC970264_RS01340 or EC970264_RS09095 or EC970264_RS23380 or EC970264_RS09845 or (WP_000133582.1 or EC970264_RS00675) or (EC970264_RS09845 or EC970264_RS25290) | -
Hydrolysis of L-alanyl-L-glutamate | L-alanyl-L-glutamate + H2O <-> L-alanine + L-glutamate | cytosol | 3.4.11.23 | (EC970264_RS24845 or WP_001018194.1) or EC970264_RS12150 or EC970264_RS01340 or EC970264_RS09095 or EC970264_RS23380 or EC970264_RS09845 or (EC970264_RS00675 or WP_000133582.1) or (EC970264_RS09845 or EC970264_RS25290) | -
Hydrolysis of L-alanylglycine | L-alanylglycine + H2O <-> L-alanine + Glycine | cytosol | 3.4.11.23 | (WP_001018194.1 or EC970264_RS24845) or EC970264_RS12150 or EC970264_RS01340 or EC970264_RS09095 or EC970264_RS23380 or EC970264_RS09845 or (EC970264_RS00675 or WP_000133582.1) or (EC970264_RS09845 or EC970264_RS25290) | -
Hydrolysis of L-alanyl-L-histidine | L-alanyl-L-histidine + H2O <-> L-alanine + L-histidine | cytosol | 3.4.11.23 | (WP_001018194.1 or EC970264_RS24845) or EC970264_RS12150 or EC970264_RS01340 or EC970264_RS09095 or EC970264_RS23380 or EC970264_RS09845 or (EC970264_RS00675 or WP_000133582.1) or (EC970264_RS25290 or EC970264_RS09845) | -
Hydrolysis of L-alanyl-L-leucine | L-alanyl-L-leucine + H2O <-> L-alanine + L-leucine | cytosol | 3.4.11.23 | (EC970264_RS24845 or WP_001018194.1) or EC970264_RS12150 or EC970264_RS01340 or EC970264_RS09095 or EC970264_RS23380 or EC970264_RS09845 or (EC970264_RS00675 or WP_000133582.1) or (EC970264_RS09845 or EC970264_RS25290) | -
Hydrolysis of L-alanyl-L-threonine | L-alanyl-L-threonine + H2O <-> L-alanine + L-threonine | cytosol | 3.4.11.23 | (EC970264_RS24845 or WP_001018194.1) or EC970264_RS12150 or EC970264_RS01340 or EC970264_RS09095 or EC970264_RS23380 or EC970264_RS09845 or (WP_000133582.1 or EC970264_RS00675) or (EC970264_RS25290 or EC970264_RS09845) | -
Hydrolysis of L-methionyl-L-alanine | H2O + L-methionyl-L-alanine <-> L-alanine + L-methionine | cytosol | 3.4.11.23 | (EC970264_RS24845 or WP_001018194.1) or EC970264_RS12150 or EC970264_RS01340 or EC970264_RS09095 or EC970264_RS23380 or EC970264_RS09845 or (EC970264_RS00675 or WP_000133582.1) or (EC970264_RS09845 or EC970264_RS25290) | -
Hydrolysis of Glycyl-L-methionine | Glycyl-L-methionine + H2O <-> Glycine + L-methionine | cytosol | 3.4.11.23 | (WP_001018194.1 or EC970264_RS24845) or EC970264_RS12150 or EC970264_RS01340 or EC970264_RS09095 or EC970264_RS23380 or EC970264_RS09845 or (WP_000133582.1 or EC970264_RS00675) or (EC970264_RS09845 or EC970264_RS25290) | -
Hydrolysis of Glycyl-L-asparagine | Glycyl-L-asparagine + H2O <-> L-asparagine + Glycine | cytosol | 3.4.11.23 | (EC970264_RS24845 or WP_001018194.1) or EC970264_RS12150 or EC970264_RS01340 or EC970264_RS09095 or EC970264_RS23380 or EC970264_RS09845 or (WP_000133582.1 or EC970264_RS00675) or (EC970264_RS25290 or EC970264_RS09845) | -
Hydrolysis of Glycyl-L-aspartate | Glycyl-L-aspartate + H2O <-> L-aspartate + Glycine | cytosol | 3.4.11.23 | (EC970264_RS24845 or WP_001018194.1) or EC970264_RS12150 or EC970264_RS01340 or EC970264_RS09095 or EC970264_RS23380 or EC970264_RS09845 or (WP_000133582.1 or EC970264_RS00675) or (EC970264_RS09845 or EC970264_RS25290) | -
Hydrolysis of Glycyl-L-glutamine | Glycyl-L-glutamine + H2O <-> L-glutamine + Glycine | cytosol | 3.4.11.23 | (EC970264_RS24845 or WP_001018194.1) or EC970264_RS12150 or EC970264_RS01340 or EC970264_RS09095 or EC970264_RS23380 or EC970264_RS09845 or (EC970264_RS00675 or WP_000133582.1) or (EC970264_RS09845 or EC970264_RS25290) | -
Hydrolysis of Glycyl-L-glutamate | Glycyl-L-glutamate + H2O <-> L-glutamate + Glycine | cytosol | 3.4.11.23 | (EC970264_RS24845 or WP_001018194.1) or EC970264_RS12150 or EC970264_RS01340 or EC970264_RS09095 or EC970264_RS23380 or EC970264_RS09845 or (EC970264_RS00675 or WP_000133582.1) or (EC970264_RS25290 or EC970264_RS09845) | -
Hydrolysis of Glycylleucine | Glycylleucine + H2O <-> Glycine + L-leucine | cytosol | 3.4.11.2 | (EC970264_RS24845 or WP_001018194.1) or EC970264_RS12150 or EC970264_RS01340 or EC970264_RS09095 or EC970264_RS23380 or EC970264_RS09845 or (EC970264_RS00675 or WP_000133582.1) or (EC970264_RS09845 or EC970264_RS25290) | -
Hydrolysis of Glycylphenylalanine | Glycylphenylalanine + H2O <-> Glycine + L-phenylalanine | cytosol | 3.4.11.2 | (WP_001018194.1 or EC970264_RS24845) or EC970264_RS12150 or EC970264_RS01340 or EC970264_RS09095 or EC970264_RS23380 or EC970264_RS09845 or (EC970264_RS00675 or WP_000133582.1) or (EC970264_RS09845 or EC970264_RS25290) | -
Hydrolysis of Prolylglycine | Glycylproline + H2O <-> Glycine + L-proline | cytosol | 3.4.13.18 | (WP_001018194.1 or EC970264_RS24845) or EC970264_RS12150 or EC970264_RS01340 or EC970264_RS09095 or EC970264_RS23380 or EC970264_RS09845 or (EC970264_RS00675 or WP_000133582.1) or (EC970264_RS25290 or EC970264_RS09845) | -
Hydrolysis of Glycyl-L-tyrosine | Glycyl-L-tyrosine + H2O <-> Glycine + L-tyrosine | cytosol | 3.4.11.23 | (WP_001018194.1 or EC970264_RS24845) or EC970264_RS12150 or EC970264_RS01340 or EC970264_RS09095 or EC970264_RS23380 or EC970264_RS09845 or (EC970264_RS00675 or WP_000133582.1) or (EC970264_RS09845 or EC970264_RS25290) | -
Gly-Cys aminopeptidase | Gly-Cys + H2O -> L-cysteine + Glycine | cytosol | - | (EC970264_RS24845 or WP_001018194.1) or EC970264_RS12150 or EC970264_RS01340 or EC970264_RS09095 or EC970264_RS23380 or EC970264_RS09845 or (WP_000133582.1 or EC970264_RS00675) or (EC970264_RS09845 or EC970264_RS25290) | -

Subsystem: Peptide metabolism